214851.0 (lanl/friendlyNets): One carbon pool by folate
Organism: Subdoligranulum variabile
9 reactions and 6 genes.
The model file names no subsystems; reactions are grouped by the subsystem or pathway that their identifiers have in BiGG, VMH, KEGG or MetaCyc, so a group may be only a fragment of its pathway.

reaction | equation | compartment | EC | gene rule | PMID
rxn00910_c0: 5-methyltetrahydrofolate:NADP+ oxidoreductase | 5-Methyltetrahydrofolate + NADP ⇌ 5-10-Methylenetetrahydrofolate + NADPH + H+ | cytosol | 1.5.1.20 | WP_007046885.1 | -
rxn00907_c0: 5,10-methylenetetrahydrofolate:NADP+ oxidoreductase | NADP + 5-10-Methylenetetrahydrofolate ⇌ 5-10-Methenyltetrahydrofolate + NADPH | cytosol | 1.5.1.5 | WP_007047070.1 | -
rxn01211_c0: 5,10-Methenyltetrahydrofolate 5-hydrolase(decyclizing) | H2O + 5-10-Methenyltetrahydrofolate ⇌ H+ + 10-Formyltetrahydrofolate | cytosol | 3.5.4.9 | WP_007047070.1 | -
rxn03005_c0: rxn03005 | N-Formyl-GAR + 2 H+ + Tetrahydrofolate ⇌ GAR + H2O + 5-10-Methenyltetrahydrofolate | cytosol | 2.1.2.2 | WP_007046981.1 | -
rxn01652_c0: S-Aminomethyldihydrolipoylprotein:(6S)-tetrahydrofolate aminomethyltransferase (ammonia-forming) | H2O + 5-10-Methenyltetrahydrofolate ⇌ H+ + 5-Formyltetrahydrofolate | cytosol | 2.1.2.10 | WP_007045560.1 | -
rxn01653_c0: 5-Formyltetrahydrofolate cyclo-ligase (ADP-forming) | 5-Formyltetrahydrofolate + ATP → ADP + Phosphate + 5-10-Methenyltetrahydrofolate | cytosol | 6.3.3.2 | WP_007045838.1 | -
rxn01602_c0: Dihydrofolate:NADP+ oxidoreductase | Folate + NADPH + H+ → NADP + Dihydrofolate | cytosol | 1.5.1.3 | - | -
rxn00686_c0: 5,6,7,8-Tetrahydrofolate:NADP+ oxidoreductase | NADPH + H+ + Dihydrofolate → NADP + Tetrahydrofolate | cytosol | 1.5.1.3 | - | -
rxn00690_c0: Formate:tetrahydrofolate ligase (ADP-forming) | ATP + Formate + Tetrahydrofolate → ADP + Phosphate + 10-Formyltetrahydrofolate | cytosol | 6.3.4.3 | WP_198005061.1 | -

Genes: WP_007046885.1, WP_007047070.1, WP_007045838.1, WP_198005061.1, WP_007046981.1, WP_007045560.1